Pathway: Aminoacyl-tRNA biosynthesis - Burkholderia cenocepacia HI2424
KEGG pathway bch00970
Organism: Burkholderia cenocepacia HI2424 (Prokaryotes > Bacteria > Betaproteobacteria > Burkholderia)
The steps and any description are KEGG's general ones. This genome's genes are matched to them by orthology.
Class: Genetic Information Processing > Translation

## Reactions
  L-Asparaginyl-tRNA(Asn) => L-Aspartyl-tRNA(Asn). L-Asparaginyl-tRNA(Asn) + L-Glutamate + Orthophosphate + ADP <=> L-Aspartyl-tRNA(Asn) + L-Glutamine + ATP + H2O (R04212, EC 6.3.5.6). Catalysed by aspartyl-tRNA(Asn)/glutamyl-tRNA(Gln) amidotransferase subunit A: Bcen2424_5032, Bcen2424_1022.
  Glutaminyl-tRNA => L-Glutamyl-tRNA(Gln). Glutaminyl-tRNA + L-Glutamate + Orthophosphate + ADP <=> L-Glutamyl-tRNA(Gln) + L-Glutamine + ATP + H2O (R03905, EC 6.3.5.7). Catalysed by aspartyl-tRNA(Asn)/glutamyl-tRNA(Gln) amidotransferase subunit A: Bcen2424_5032, Bcen2424_1022.
  L-Glutamate => L-Glutamyl-tRNA(Glu). tRNA(Glu) + L-Glutamate + ATP <=> L-Glutamyl-tRNA(Glu) + Diphosphate + AMP (R05578, EC 6.1.1.17). Catalysed by glutamyl-tRNA synthetase: Bcen2424_2056.

## Other genes on the map
  Bcen2424_R0056: tRNA-Ala [K14218]
  Bcen2424_R0009: tRNA-Ala [K14218]
  Bcen2424_R0018: tRNA-Ala [K14218]
  Bcen2424_R0079: tRNA-Ala [K14218]
  Bcen2424_R0063: tRNA-Ala [K14218]
  Bcen2424_R0084: tRNA-Ala [K14218]
  Bcen2424_R0006: tRNA-Ala [K14218]
  Bcen2424_R0027: tRNA-Arg [K14219]
  Bcen2424_R0028: tRNA-Arg [K14219]
  Bcen2424_R0029: tRNA-Arg [K14219]
  Bcen2424_R0005: tRNA-Arg [K14219]
  Bcen2424_R0067: tRNA-Arg [K14219]
  Bcen2424_R0038: tRNA-Arg [K14219]
  Bcen2424_R0031: tRNA-Asn [K14220]
  Bcen2424_R0032: tRNA-Asn [K14220]
  Bcen2424_R0047: tRNA-Asp [K14221]
  Bcen2424_R0050: tRNA-Asp [K14221]
  Bcen2424_R0054: tRNA-Asp [K14221]
  Bcen2424_R0052: tRNA-Asp [K14221]
  Bcen2424_R0036: tRNA-Cys [K14222]
  Bcen2424_R0071: tRNA-Gln [K14223]
  Bcen2424_R0051: tRNA-Glu [K14224]
  Bcen2424_R0053: tRNA-Glu [K14224]
  Bcen2424_R0055: tRNA-Glu [K14224]
  Bcen2424_R0012: tRNA-Gly [K14225]
  Bcen2424_R0024: tRNA-Gly [K14225]
  Bcen2424_R0033: tRNA-Gly [K14225]
  Bcen2424_R0035: tRNA-Gly [K14225]
  Bcen2424_R0034: tRNA-Gly [K14225]
  Bcen2424_R0045: tRNA-His [K14226]
  Bcen2424_R0008: tRNA-Ile [K14227]
  Bcen2424_R0017: tRNA-Ile [K14227]
  Bcen2424_R0080: tRNA-Ile [K14227]
  Bcen2424_R0064: tRNA-Ile [K14227]
  Bcen2424_R0083: tRNA-Ile [K14227]
  Bcen2424_R0069: tRNA-Leu [K14228]
  Bcen2424_R0049: tRNA-Leu [K14228]
  Bcen2424_R0066: tRNA-Leu [K14228]
  Bcen2424_R0076: tRNA-Leu [K14228]
  Bcen2424_R0041: tRNA-Leu [K14228]
  Bcen2424_R0043: tRNA-Leu [K14228]
  Bcen2424_R0042: tRNA-Leu [K14228]
  Bcen2424_R0023: tRNA-Lys [K14229]
  Bcen2424_R0073: tRNA-Lys [K14229]
  Bcen2424_R0070: tRNA-Met [K14230]
  Bcen2424_R0044: tRNA-Met [K14230]
  Bcen2424_R0058: tRNA-Met [K14230]
  Bcen2424_R0068: tRNA-Met [K14230]
  Bcen2424_R0075: tRNA-Met [K14230]
  Bcen2424_R0072: tRNA-Phe [K14231]
  Bcen2424_R0037: tRNA-Pro [K14232]
  Bcen2424_R0040: tRNA-Pro [K14232]
  Bcen2424_R0021: tRNA-Pro [K14232]
  Bcen2424_R0057: tRNA-Ser [K14233]
  Bcen2424_R0026: tRNA-Ser [K14233]
  Bcen2424_R0025: tRNA-Ser [K14233]
  Bcen2424_R0060: tRNA-Ser [K14233]
  Bcen2424_R0013: tRNA-Thr [K14234]
  Bcen2424_R0030: tRNA-Thr [K14234]
  Bcen2424_R0015: tRNA-Thr [K14234]
  Bcen2424_R0014: tRNA-Trp [K14235]
  Bcen2424_R0011: tRNA-Tyr [K14236]
  Bcen2424_R0059: tRNA-Val [K14237]
  Bcen2424_R0048: tRNA-Val [K14237]
  Bcen2424_R0004: tRNA-Val [K14237]
  Bcen2424_R0039: tRNA-Val [K14237]
  Bcen2424_3108: aspartyl/glutamyl-tRNA(Asn/Gln) amidotransferase subunit
  Bcen2424_3107: aspartyl/glutamyl-tRNA(Asn/Gln) amidotransferase subunit
  Bcen2424_3109: aspartyl/glutamyl-tRNA(Asn/Gln) amidotransferase subunit

## Compounds on the reference map, across all species
L-Glutamate; Glycine; L-Alanine; L-Lysine; L-Aspartate; L-Arginine; L-Glutamine; L-Serine; L-Methionine; L-Tryptophan; L-Phenylalanine; L-Tyrosine; L-Cysteine; Tetrahydrofolate; L-Leucine; L-Histidine; L-Proline; L-Asparagine; L-Valine; L-Threonine; 10-Formyltetrahydrofolate; L-Isoleucine; L-Alanyl-tRNA; O-Phospho-L-serine; L-Lysyl-tRNA; L-Leucyl-tRNA; L-Arginyl-tRNA(Arg); Glutaminyl-tRNA; Glycyl-tRNA(Gly); L-Methionyl-tRNA; L-Seryl-tRNA(Ser); L-Valyl-tRNA(Val); L-Prolyl-tRNA(Pro); L-Tyrosyl-tRNA(Tyr); L-Aspartyl-tRNA(Asp); L-Glutamyl-tRNA(Glu); L-Histidyl-tRNA(His); L-Threonyl-tRNA(Thr); L-Cysteinyl-tRNA(Cys); L-Isoleucyl-tRNA(Ile); N-Formylmethionyl-tRNA; L-Asparaginyl-tRNA(Asn); L-Phenylalanyl-tRNA(Phe); L-Tryptophanyl-tRNA(Trp); L-Glutamyl-tRNA(Gln); L-Aspartyl-tRNA(Asn); L-Seryl-tRNA(Sec); L-Selenocysteinyl-tRNA(Sec); L-Pyrrolysine; O-Phosphoseryl-tRNA(Sec); O-Phosphoseryl-tRNA(Cys); L-Pyrrolysyl-tRNA(Pyl)
